KBase model GCF_001005905.1: Reactions with no subsystem (part 1 of 2)
Organism: Salinicoccus halodurans
235 reactions and 201 genes.

- ATP + CoA + fa6 → PPi + AMP + fa6coa in the cytosol. FACOAL160(ISO) (EC 6.2.1.3), encoded by AAT16_RS08940 and AAT16_RS04540 and AAT16_RS04555.
- fa6coa + 1-isohexadecanoyl-sn-glycerol 3-phosphate → CoA + H+ + 1,2-diisohexadecanoyl-sn-glycerol 3-phosphate in the cytosol. isohexadecanoyl-1-acylglycerol-3-phosphate O-acyltransferase (EC 2.3.1.51), encoded by AAT16_RS07385.
- CTP + 1,2-diisohexadecanoyl-sn-glycerol 3-phosphate ⇌ PPi + H+ + CDP-1,2-diisohexadecanoylglycerol in the cytosol. isohexadecanoyl-phosphatidate cytidylyltransferase (EC 2.7.7.41), encoded by AAT16_RS05840.
- Glycerol-3-phosphate + CDP-1,2-diisohexadecanoylglycerol ⇌ CMP + Diisohexadecanoylphosphatidylglycerophosphate in the cytosol. isohexadecanoyl-CDPdiacylglycerol:sn-glycerol-3-phosphate 3-phosphatidyltransferase (EC 2.7.8.5), encoded by AAT16_RS05955.
- ATP + 1,2-Diisohexadecanoyl-sn-glycerol ⇌ ADP + 1,2-diisohexadecanoyl-sn-glycerol 3-phosphate in the cytosol. isohexadecanoyl-Diacylglycerol kinase (EC 2.7.1.107), encoded by AAT16_RS06875.
- Glycerol-3-phosphate + fa6coa → CoA + 1-isohexadecanoyl-sn-glycerol 3-phosphate in the cytosol. isohexadecanoyl-glycerol-3-phosphate O-acyltransferase (EC 2.3.1.15), encoded by AAT16_RS07890 and AAT16_RS05675.
- CoA + 2 H+ + 14-methyl-pentadecanoyl-ACP ⇌ fa6coa + ACP in the cytosol. 14-methyl-pentadecanoyl-ACP:[acyl-carrier-protein] transferase (EC 2.3.1.0), encoded by AAT16_RS05680.
- CoA + Myristoyl-ACP ⇌ Myristoyl-CoA + ACP in the cytosol. [Acyl-carrier-protein] acetyltransferase, encoded by AAT16_RS05680.
- Glycerol-3-phosphate + Myristoyl-CoA → CoA + 1-tetradecanoyl-sn-glycerol 3-phosphate in the cytosol. myristoyl-glycerol-3-phosphate O-acyltransferase (EC 2.3.1.15), encoded by AAT16_RS07890 and AAT16_RS05675.
- H+ + Myristoyl-CoA + 1-tetradecanoyl-sn-glycerol 3-phosphate → CoA + 1,2-ditetradecanoyl-sn-glycerol 3-phosphate in the cytosol. myristoyl-1-acylglycerol-3-phosphate O-acyltransferase (EC 2.3.1.51), encoded by AAT16_RS07385.
- CoA + H+ + Octodecanoyl-ACP ⇌ strcoa + ACP in the cytosol. stearyl-ACP:[acyl-carrier-protein] transferase (EC 2.3.1.3), encoded by AAT16_RS05680.
- H+ + strcoa + 1-octadecanoyl-sn-glycerol 3-phosphate → CoA + 1,2-dioctadecanoyl-sn-glycerol 3-phosphate in the cytosol. stearoyl-1-acylglycerol-3-phosphate O-acyltransferase (EC 2.3.1.51), encoded by AAT16_RS07385.
- CoA + 2 H+ + 13-methyl-tetra-decanoyl-ACP ⇌ fa3coa + ACP in the cytosol. 13-methyl-tetra-decanoyl-ACP:[acyl-carrier-protein] transferase (EC 2.3.1.0), encoded by AAT16_RS05680.
- Glycerol-3-phosphate + fa3coa → CoA + 1-isopentadecanoyl-sn-glycerol 3-phosphate in the cytosol. isopentadecanoyl-glycerol-3-phosphate O-acyltransferase (EC 2.3.1.15), encoded by AAT16_RS07890 and AAT16_RS05675.
- fa3coa + 1-isopentadecanoyl-sn-glycerol 3-phosphate → CoA + H+ + 1,2-diisopentadecanoyl-sn-glycerol 3-phosphate in the cytosol. isopentadecanoyl-1-acylglycerol-3-phosphate O-acyltransferase (EC 2.3.1.51), encoded by AAT16_RS07385.
- ATP + 1,2-Diisopentadecanoyl-sn-glycerol ⇌ ADP + 1,2-diisopentadecanoyl-sn-glycerol 3-phosphate in the cytosol. isopentadecanoyl-Diacylglycerol kinase (EC 2.7.1.107), encoded by AAT16_RS06875.
- CTP + 1,2-diisopentadecanoyl-sn-glycerol 3-phosphate ⇌ PPi + H+ + CDP-1,2-diisopentadecanoylglycerol in the cytosol. isopentadecanoyl-phosphatidate cytidylyltransferase (EC 2.7.7.41), encoded by AAT16_RS05840.
- Glycerol-3-phosphate + CDP-1,2-diisopentadecanoylglycerol ⇌ CMP + Diisopentadecanoylphosphatidylglycerophosphate in the cytosol. isopentadecanoyl-CDPdiacylglycerol:sn-glycerol-3-phosphate 3-phosphatidyltransferase (EC 2.7.8.5), encoded by AAT16_RS05955.
- 2-Methylbutyryl-CoA + ACP ⇌ CoA + H+ + 2-methylbutyryl-ACP in the cytosol. 2-methylbutanoyl-CoA:[acyl-carrier-protein] transferase (EC 2.3.1.0), encoded by AAT16_RS05680.
- Malonyl-acyl-carrierprotein- + 2-methylbutyryl-ACP → CO2 + ACP + 4-methyl-3-oxo-hexanoyl-ACP in the cytosol. 4-methyl-3-oxo-hexanoyl-ACP:malonyl-[acyl-carrier-protein] C-acyltransferase (decarboxylating) (EC 2.3.1.0), encoded by AAT16_RS03405 and AAT16_RS03410.
- Isobutyryl-CoA + ACP ⇌ CoA + H+ + isobutyryl-ACP in the cytosol. 2-methylpropionyl-CoA:[acyl-carrier-protein] transferase (EC 2.3.1.0), encoded by AAT16_RS05680.
- Malonyl-acyl-carrierprotein- + isobutyryl-ACP → CO2 + ACP + 4-methyl-3-oxo-pentanoyl-ACP in the cytosol. 2-methylpropionyl-ACP:malonyl-[acyl-carrier-protein] C-acyltransferase (decarboxylating) (EC 2.3.1.0), encoded by AAT16_RS03405 and AAT16_RS03410.
- CoA + 2 H+ + 14-methyl-hexa-decanoyl-ACP ⇌ fa12coa + ACP in the cytosol. 14-methyl-hexa-decanoyl-ACP:[acyl-carrier-protein] transferase (EC 2.3.1.0), encoded by AAT16_RS05680.
- fa12coa + 1-anteisoheptadecanoyl-sn-glycerol 3-phosphate → CoA + H+ + 1,2-dianteisoheptadecanoyl-sn-glycerol 3-phosphate in the cytosol. anteisoheptadecanoyl-1-acylglycerol-3-phosphate O-acyltransferase (EC 2.3.1.51), encoded by AAT16_RS07385.
- ATP + 1,2-Dianteisoheptadecanoyl-sn-glycerol ⇌ ADP + 1,2-dianteisoheptadecanoyl-sn-glycerol 3-phosphate in the cytosol. anteisoheptadecanoyl-Diacylglycerol kinase (EC 2.7.1.107), encoded by AAT16_RS06875.
- CTP + 1,2-dianteisoheptadecanoyl-sn-glycerol 3-phosphate ⇌ PPi + H+ + CDP-1,2-dianteisoheptadecanoylglycerol in the cytosol. anteisoheptadecanoyl-phosphatidate cytidylyltransferase (EC 2.7.7.41), encoded by AAT16_RS05840.
- Glycerol-3-phosphate + CDP-1,2-dianteisoheptadecanoylglycerol ⇌ CMP + Dianteisoheptadecanoylphosphatidylglycerophosphate in the cytosol. anteisoheptadecanoyl-CDPdiacylglycerol:sn-glycerol-3-phosphate 3-phosphatidyltransferase (EC 2.7.8.5), encoded by AAT16_RS05955.
- H2O + Dianteisoheptadecanoylphosphatidylglycerophosphate → Phosphate + H+ + Dianteisoheptadecanoylphosphatidylglycerol in the cytosol. anteisoheptadecanoyl-Phosphatidylglycerophosphate phosphohydrolase (EC 3.1.3.27), no gene assigned.
- 2 Dianteisoheptadecanoylphosphatidylglycerol ⇌ Glycerol + Anteisoheptadecanoylcardiolipin (B. subtilis) in the cytosol. anteisoheptadecanoyl-cardiolipin synthase, encoded by AAT16_RS04340 and AAT16_RS11590.
- 2 Phosphatidylglycerol dioctadecanoyl ⇌ Glycerol + Stearoylcardiolipin (B. subtilis) in the cytosol. stearoyl-cardiolipin synthase, encoded by AAT16_RS04340 and AAT16_RS11590.
- 2 Diisoheptadecanoylphosphatidylglycerol ⇌ Glycerol + Isoheptadecanoylcardiolipin (B. subtilis) in the cytosol. isoheptadecanoyl-cardiolipin synthase, encoded by AAT16_RS04340 and AAT16_RS11590.
- 2 Phosphatidylglycerol ditetradecanoyl ⇌ Glycerol + Myristoylcardiolipin (B. subtilis) in the cytosol. myristoyl-cardiolipin synthase, encoded by AAT16_RS04340 and AAT16_RS11590.
- 2 Diisohexadecanoylphosphatidylglycerol ⇌ Glycerol + Isohexadecanoylcardiolipin (B. subtilis) in the cytosol. isohexadecanoyl-cardiolipin synthase, encoded by AAT16_RS04340 and AAT16_RS11590.
- 2 Diisopentadecanoylphosphatidylglycerol ⇌ Glycerol + Isopentadecanoylcardiolipin (B. subtilis) in the cytosol. isopentadecanoyl-cardiolipin synthase, encoded by AAT16_RS04340 and AAT16_RS11590.
- 2 Phosphatidylglycerol dihexadecanoyl ⇌ Glycerol + Palmitoylcardiolipin (B. subtilis) in the cytosol. palmitoyl-cardiolipin synthase, encoded by AAT16_RS04340 and AAT16_RS11590.
- 2 Diisotetradecanoylphosphatidylglycerol ⇌ Glycerol + Isotetradecanoylcardiolipin (B. subtilis) in the cytosol. isotetradecanoyl-cardiolipin synthase, encoded by AAT16_RS04340 and AAT16_RS11590.
- 2 Dianteisopentadecanoylphosphatidylglycerol ⇌ Glycerol + Anteisopentadecanoylcardiolipin (B. subtilis) in the cytosol. anteisopentadecanoyl-cardiolipin synthase, encoded by AAT16_RS04340 and AAT16_RS11590.
- 41.2914 ATP + 0.00793966 NAD + 0.00793966 NADP + 0.00793966 CoA + 0.00793966 FAD + 0.00793966 Pyridoxal phosphate + 0.00793966 S-Adenosyl-L-methionine + 0.261005 L-Glutamate + 0.00793966 Heme + 0.00793966 Mn2+ + 0.409331 Glycine + 0.00793966 Zn2+ + 0.267561 L-Alanine + 0.0424026 GTP + 0.323695 L-Lysine + 0.148326 L-Aspartate + 0.00793966 GSH + 0.00793966 Sulfate + 0.193398 L-Arginine + 0.0261242 CTP + 0.261005 L-Glutamine + 0.216753 L-Serine + 0.00793966 TPP + 0.00793966 Cu2+ + 0.113498 L-Methionine + 0.0282247 UTP + 0.00793966 Ca2+ + 0.0544956 L-Tryptophan + 0.176189 L-Phenylalanine + 41.257 H+ + 0.11104 L-Tyrosine + 0.056954 L-Cysteine + 0.00793966 Tetrahydrofolate + 0.00793966 Cl- + 0.34746 L-Leucine + 0.0149156 dATP + 0.00793966 Putrescine + 0.0819482 L-Histidine + 0.161028 L-Proline + 0.148326 L-Asparagine + 0.00793966 Co2+ + 0.307716 L-Valine + 0.186842 L-Threonine + 0.00793966 Calomide + 0.00793966 10-Formyltetrahydrofolate + 0.00793966 K+ + 0.00793966 Riboflavin + 0.0119593 dGTP + 0.00793966 Mg + 0.00793966 Spermidine + 0.270429 L-Isoleucine + 0.00793966 5-Methyltetrahydrofolate + 0.0119593 dCTP + 0.0149156 TTP + 0.00793966 Siroheme + 0.00180606 Bactoprenyl diphosphate + 0.00793966 Fe2+ + 0.00793966 fe3 + 0.00180606 tcam + 0.00793966 ACP + 0.00793966 2-Demethylmenaquinone 8 + 0.00793966 Menaquinone 8 + 0.00858713 phosphatidylethanolamine dioctadecanoyl + 0.00858713 Phosphatidylglycerol dioctadecanoyl + 0.00793966 Ubiquinone-8 + 0.00180606 Peptidoglycan polymer (n subunits) + 0.00180606 glycerol teichoic acid (n=45), linked, unsubstituted + 0.00180606 glycerol teichoic acid (n=45), linked, D-ala substituted + 0.00180606 glycerol teichoic acid (n=45), linked, glucose substituted + 0.00858713 Diisoheptadecanoylphosphatidylethanolamine + 0.00858713 Dianteisoheptadecanoylphosphatidylethanolamine + 0.00858713 Diisoheptadecanoylphosphatidylglycerol + 0.00858713 Dianteisoheptadecanoylphosphatidylglycerol + 0.00180606 Stearoyllipoteichoic acid (n=24), linked, unsubstituted + 0.00180606 Isoheptadecanoyllipoteichoic acid (n=24), linked, unsubstituted + 0.00180606 Anteisoheptadecanoyllipoteichoic acid (n=24), linked, unsubstituted + 0.00180606 Stearoyllipoteichoic acid (n=24), linked, glucose substituted + 0.00180606 Isoheptadecanoyllipoteichoic acid (n=24), linked, glucose substituted + 0.00180606 Anteisoheptadecanoyllipoteichoic acid (n=24), linked, glucose substituted + 0.00180606 Stearoyllipoteichoic acid (n=24), linked, N-acetyl-D-glucosamine + 0.00180606 Isoheptadecanoyllipoteichoic acid (n=24), linked, N-acetyl-D-glucosamine + 0.00180606 Anteisoheptadecanoyllipoteichoic acid (n=24), linked, N-acetyl-D-glucosamine + 0.00180606 Stearoyllipoteichoic acid (n=24), linked, D-alanine substituted + 0.00180606 Isoheptadecanoyllipoteichoic acid (n=24), linked, D-alanine substituted + 0.00180606 Anteisoheptadecanoyllipoteichoic acid (n=24), linked, D-alanine substituted + 0.00858713 Stearoylcardiolipin (B. subtilis) + 0.00858713 Isoheptadecanoylcardiolipin (B. subtilis) + 0.00858713 Anteisoheptadecanoylcardiolipin (B. subtilis) + Protein biosynthesis + DNA replication + RNA transcription → 45.354 H2O + 41.257 ADP + 41.2491 Phosphate + 0.184896 PPi + 0.00793966 Dimethylbenzimidazole + 0.00793966 Cobinamide + Biomass + 0.00793966 apo-ACP + 0.00722423 Peptidoglycan polymer (n-1 subunits) in the cytosol. GramPositiveBiomass auto biomass, no gene assigned.
- Prenol-45n teichoic acid-glucose substituted + Peptidoglycan polymer (n-1 subunits) ⇌ H+ + Undecaprenylphosphate + glycerol teichoic acid (n=45), linked, glucose substituted in the cytosol. Teichoic acid (glucose substituted) export (EC 3.6.3.40), encoded by AAT16_RS03970 and AAT16_RS03710 and AAT16_RS09870 and AAT16_RS03750 and AAT16_RS03685 and AAT16_RS03975 and AAT16_RS03755.
- Prenol-45n teichoic acid + Peptidoglycan polymer (n-1 subunits) ⇌ H+ + Undecaprenylphosphate + glycerol teichoic acid (n=45), linked, unsubstituted in the cytosol. Teichoic acid (unsubstituted) export (EC 3.6.3.40), encoded by AAT16_RS03970 and AAT16_RS03710 and AAT16_RS09870 and AAT16_RS03750 and AAT16_RS03685 and AAT16_RS03975 and AAT16_RS03755.
- Prenol-45n teichoic acid-alanine substituted + Peptidoglycan polymer (n-1 subunits) ⇌ H+ + Undecaprenylphosphate + glycerol teichoic acid (n=45), linked, D-ala substituted in the cytosol. Teichoic acid (D-alanine substituted) export (EC 3.6.3.40), encoded by AAT16_RS03970 and AAT16_RS03710 and AAT16_RS09870 and AAT16_RS03750 and AAT16_RS03685 and AAT16_RS03975 and AAT16_RS03755.
- Undecaprenyl-diphospho-N-acetylmuramoyl--N-acetylglucosamine-L-ala-D-glu-meso-2-6-diaminopimeloyl-D-ala-D-ala + Peptidoglycan polymer (n-1 subunits) ⇌ Bactoprenyl diphosphate + Peptidoglycan polymer (n subunits) in the cytosol. Peptidoglycan subunit synthesis, encoded by AAT16_RS08650 and AAT16_RS07550 and AAT16_RS14125.
- L-Serine + CDP-1,2-dianteisoheptadecanoylglycerol → CMP + 2 H+ + Dianteisoheptadecanoylphosphatidylserine in the cytosol. anteisoheptadecanoyl-CDPdiacylglycerol-serine O-phosphatidyltransferase (EC 2.7.8.8), no gene assigned.
- 2 H+ + Dianteisoheptadecanoylphosphatidylserine → CO2 + Dianteisoheptadecanoylphosphatidylethanolamine in the cytosol. anteisoheptadecanoyl-phosphatidylserine decarboxylase (EC 4.1.1.65), no gene assigned.
- Glycerol-3-phosphate + fa12coa → CoA + 1-anteisoheptadecanoyl-sn-glycerol 3-phosphate in the cytosol. anteisoheptadecanoyl-glycerol-3-phosphate O-acyltransferase (EC 2.3.1.15), encoded by AAT16_RS07890 and AAT16_RS05675.
- CoA + 2 H+ + 12-methyl-tetra-decanoyl-ACP ⇌ fa4coa + ACP in the cytosol. 12-methyl-tetra-decanoyl-ACP:[acyl-carrier-protein] transferase (EC 2.3.1.0), encoded by AAT16_RS05680.
- Glycerol-3-phosphate + fa4coa → CoA + 1-anteisopentadecanoyl-sn-glycerol 3-phosphate in the cytosol. anteisopentadecanoyl-glycerol-3-phosphate O-acyltransferase (EC 2.3.1.15), encoded by AAT16_RS07890 and AAT16_RS05675.
- fa4coa + 1-anteisopentadecanoyl-sn-glycerol 3-phosphate → CoA + H+ + 1,2-dianteisopentadecanoyl-sn-glycerol 3-phosphate in the cytosol. anteisopentadecanoyl-1-acylglycerol-3-phosphate O-acyltransferase (EC 2.3.1.51), encoded by AAT16_RS07385.
- CTP + 1,2-dianteisopentadecanoyl-sn-glycerol 3-phosphate ⇌ PPi + H+ + CDP-1,2-dianteisopentadecanoylglycerol in the cytosol. anteisopentadecanoyl-phosphatidate cytidylyltransferase (EC 2.7.7.41), encoded by AAT16_RS05840.
- Glycerol-3-phosphate + CDP-1,2-dianteisopentadecanoylglycerol ⇌ CMP + Dianteisopentadecanoylphosphatidylglycerophosphate in the cytosol. anteisopentadecanoyl-CDPdiacylglycerol:sn-glycerol-3-phosphate 3-phosphatidyltransferase (EC 2.7.8.5), encoded by AAT16_RS05955.
- ATP + 1,2-Dianteisopentadecanoyl-sn-glycerol ⇌ ADP + 1,2-dianteisopentadecanoyl-sn-glycerol 3-phosphate in the cytosol. anteisopentadecanoyl-Diacylglycerol kinase (EC 2.7.1.107), encoded by AAT16_RS06875.
- CoA + 2 H+ + 12-methyl-tridecanoyl-ACP ⇌ fa1coa + ACP in the cytosol. 12-methyl-tridecanoyl-ACP:[acyl-carrier-protein] transferase (EC 2.3.1.0), encoded by AAT16_RS05680.
- fa1coa + 1-isotetradecanoyl-sn-glycerol 3-phosphate → CoA + H+ + 1,2-diisotetradecanoyl-sn-glycerol 3-phosphate in the cytosol. isotetradecanoyl-1-acylglycerol-3-phosphate O-acyltransferase (EC 2.3.1.51), encoded by AAT16_RS07385.
- CTP + 1,2-diisotetradecanoyl-sn-glycerol 3-phosphate ⇌ PPi + H+ + CDP-1,2-diisotetradecanoylglycerol in the cytosol. isotetradecanoyl-phosphatidate cytidylyltransferase (EC 2.7.7.41), encoded by AAT16_RS05840.
- Glycerol-3-phosphate + CDP-1,2-diisotetradecanoylglycerol ⇌ CMP + Diisotetradecanoylphosphatidylglycerophosphate in the cytosol. isotetradecanoyl-CDPdiacylglycerol:sn-glycerol-3-phosphate 3-phosphatidyltransferase (EC 2.7.8.5), encoded by AAT16_RS05955.
- ATP + 1,2-Diisotetradecanoyl-sn-glycerol ⇌ ADP + 1,2-diisotetradecanoyl-sn-glycerol 3-phosphate in the cytosol. isotetradecanoyl-Diacylglycerol kinase (EC 2.7.1.107), encoded by AAT16_RS06875.
- Glycerol-3-phosphate + fa1coa → CoA + 1-isotetradecanoyl-sn-glycerol 3-phosphate in the cytosol. isotetradecanoyl-glycerol-3-phosphate O-acyltransferase (EC 2.3.1.15), encoded by AAT16_RS07890 and AAT16_RS05675.
- CoA + 2 H+ + 15-methyl-hexa-decanoyl-ACP ⇌ fa11coa + ACP in the cytosol. 15-methyl-hexa-decanoyl-ACP:[acyl-carrier-protein] transferase (EC 2.3.1.0), encoded by AAT16_RS05680.
- Glycerol-3-phosphate + fa11coa → CoA + 1-isoheptadecanoyl-sn-glycerol 3-phosphate in the cytosol. isoheptadecanoyl-glycerol-3-phosphate O-acyltransferase (EC 2.3.1.15), encoded by AAT16_RS07890 and AAT16_RS05675.
- fa11coa + 1-isoheptadecanoyl-sn-glycerol 3-phosphate → CoA + H+ + 1,2-diisoheptadecanoyl-sn-glycerol 3-phosphate in the cytosol. isoheptadecanoyl-1-acylglycerol-3-phosphate O-acyltransferase (EC 2.3.1.51), encoded by AAT16_RS07385.
- ATP + 1,2-Diisoheptadecanoyl-sn-glycerol ⇌ ADP + 1,2-diisoheptadecanoyl-sn-glycerol 3-phosphate in the cytosol. isoheptadecanoyl-Diacylglycerol kinase (EC 2.7.1.107), encoded by AAT16_RS06875.
- CTP + 1,2-diisoheptadecanoyl-sn-glycerol 3-phosphate ⇌ PPi + H+ + CDP-1,2-diisoheptadecanoylglycerol in the cytosol. isoheptadecanoyl-phosphatidate cytidylyltransferase (EC 2.7.7.41), encoded by AAT16_RS05840.
- Glycerol-3-phosphate + CDP-1,2-diisoheptadecanoylglycerol ⇌ CMP + Diisoheptadecanoylphosphatidylglycerophosphate in the cytosol. isoheptadecanoyl-CDPdiacylglycerol:sn-glycerol-3-phosphate 3-phosphatidyltransferase (EC 2.7.8.5), encoded by AAT16_RS05955.
- H2O + Diisoheptadecanoylphosphatidylglycerophosphate → Phosphate + H+ + Diisoheptadecanoylphosphatidylglycerol in the cytosol. isoheptadecanoyl-Phosphatidylglycerophosphate phosphohydrolase (EC 3.1.3.27), no gene assigned.
- L-Serine + CDP-1,2-diisoheptadecanoylglycerol → CMP + 2 H+ + Diisoheptadecanoylphosphatidylserine in the cytosol. isoheptadecanoyl-CDPdiacylglycerol-serine O-phosphatidyltransferase (EC 2.7.8.8), no gene assigned.
- 2 H+ + Diisoheptadecanoylphosphatidylserine → CO2 + Diisoheptadecanoylphosphatidylethanolamine in the cytosol. isoheptadecanoyl-phosphatidylserine decarboxylase (EC 4.1.1.65), no gene assigned.
- Isovaleryl-CoA + ACP ⇌ CoA + H+ + isovaleryl-ACP in the cytosol. 3-methylbutanoyl-CoA:[acyl-carrier-protein] transferase (EC 2.3.1.0), encoded by AAT16_RS05680.
- Malonyl-acyl-carrierprotein- + isovaleryl-ACP → CO2 + ACP + 5-methyl-3-oxo-hexanoyl-ACP in the cytosol. 3-methylbutanoyl-ACP:malonyl-[acyl-carrier-protein] C-acyltransferase (decarboxylating) (EC 2.3.1.0), encoded by AAT16_RS03405 and AAT16_RS03410.
- NADPH + H+ + 5-methyl-3-oxo-hexanoyl-ACP ⇌ NADP + 5-methyl-3-hydroxy-hexanoyl-ACP in the cytosol. 5-methyl-3-oxo-hexanoyl-ACP:NADP+ oxidoreductase (EC 1.1.1.0), encoded by AAT16_RS04655 and AAT16_RS05685 and AAT16_RS10670 and AAT16_RS00370 and AAT16_RS02295 and AAT16_RS06855 and AAT16_RS01775.
- 5-methyl-3-hydroxy-hexanoyl-ACP → H2O + 5-methyl-trans-hex-2-enoyl-ACP in the cytosol. 5-methyl-3-hydroxy-hexanoyl-ACP hydro-lyase (EC 4.2.1.0), no gene assigned.
- NADH + H+ + 5-methyl-trans-hex-2-enoyl-ACP → NAD + 5-methyl-hexanoyl-ACP in the cytosol. 5-methyl-trans-hex-2-enoyl-ACP:NAD+ oxidoreductase (A-specific) (EC 1.3.1.0), encoded by AAT16_RS03480.
- Malonyl-acyl-carrierprotein- + 5-methyl-hexanoyl-ACP → CO2 + ACP + 7-methyl-3-oxo-octanoyl-ACP in the cytosol. 5-methyl-hexanoyl-ACP:malonyl-[acyl-carrier-protein] C-acyltransferase (decarboxylating) (EC 2.3.1.0), encoded by AAT16_RS03405 and AAT16_RS03410.
- NADPH + H+ + 7-methyl-3-oxo-octanoyl-ACP ⇌ NADP + 7-methyl-3-hydroxy-octanoyl-ACP in the cytosol. 7-methyl-3-oxo-octanoyl-ACP:NADP+ oxidoreductase (EC 1.1.1.0), encoded by AAT16_RS04655 and AAT16_RS05685 and AAT16_RS10670 and AAT16_RS00370 and AAT16_RS02295 and AAT16_RS06855 and AAT16_RS01775.
- 7-methyl-3-hydroxy-octanoyl-ACP → H2O + 7-methyl-trans-oct-2-enoyl-ACP in the cytosol. 7-methyl-3-hydroxy-octanoyl-ACP hydro-lyase (EC 4.2.1.0), no gene assigned.
- NADH + H+ + 7-methyl-trans-oct-2-enoyl-ACP → NAD + 7-methyl-octanoyl-ACP in the cytosol. 7-methyl-trans-oct-2-enoyl-ACP:NAD+ oxidoreductase (A-specific) (EC 1.3.1.0), encoded by AAT16_RS03480.
- Malonyl-acyl-carrierprotein- + 7-methyl-octanoyl-ACP → CO2 + ACP + 9-methyl-3-oxo-decanoyl-ACP in the cytosol. 7-methyl-octanoyl-ACP:malonyl-[acyl-carrier-protein] C-acyltransferase (decarboxylating) (EC 2.3.1.0), encoded by AAT16_RS03405 and AAT16_RS03410.
- NADPH + H+ + 9-methyl-3-oxo-decanoyl-ACP ⇌ NADP + 9-methyl-3-hydroxy-decanoyl-ACP in the cytosol. 9-methyl-3-oxo-decanoyl-ACP:NADP+ oxidoreductase (EC 1.1.1.0), encoded by AAT16_RS04655 and AAT16_RS05685 and AAT16_RS10670 and AAT16_RS00370 and AAT16_RS02295 and AAT16_RS06855 and AAT16_RS01775.
- 9-methyl-3-hydroxy-decanoyl-ACP → H2O + 9-methyl-trans-dec-2-enoyl-ACP in the cytosol. 9-methyl-3-hydroxy-decanoyl-ACP hydro-lyase (EC 4.2.1.0), no gene assigned.
- NADH + H+ + 9-methyl-trans-dec-2-enoyl-ACP → NAD + 9-methyl-decanoyl-ACP in the cytosol. 9-methyl-trans-dec-2-enoyl-ACP:NAD+ oxidoreductase (A-specific) (EC 1.3.1.0), encoded by AAT16_RS03480.
- Malonyl-acyl-carrierprotein- + 9-methyl-decanoyl-ACP → CO2 + ACP + 11-methyl-3-oxo-dodecanoyl-ACP in the cytosol. 9-methyl-decanoyl-ACP:malonyl-[acyl-carrier-protein] C-acyltransferase (decarboxylating) (EC 2.3.1.0), encoded by AAT16_RS03405 and AAT16_RS03410.
- NADPH + H+ + 11-methyl-3-oxo-dodecanoyl-ACP ⇌ NADP + 11-methyl-3-hydroxy-dodecanoyl-ACP in the cytosol. 11-methyl-3-oxo-dodecanoyl-ACP:NADP+ oxidoreductase (EC 1.1.1.0), encoded by AAT16_RS04655 and AAT16_RS05685 and AAT16_RS10670 and AAT16_RS00370 and AAT16_RS02295 and AAT16_RS06855 and AAT16_RS01775.
- 11-methyl-3-hydroxy-dodecanoyl-ACP → H2O + 11-methyl-trans-dodec-2-enoyl-ACP in the cytosol. 11-methyl-3-hydroxy-dodecanoyl-ACP hydro-lyase (EC 4.2.1.0), no gene assigned.
- NADH + H+ + 11-methyl-trans-dodec-2-enoyl-ACP → NAD + 11-methyl-dodecanoyl-ACP in the cytosol. 11-methyl-trans-dodec-2-enoyl-ACP:NAD+ oxidoreductase (A-specific) (EC 1.3.1.0), encoded by AAT16_RS03480.
- Malonyl-acyl-carrierprotein- + 11-methyl-dodecanoyl-ACP → CO2 + ACP + 13-methyl-3-oxo-tetra-decanoyl-ACP in the cytosol. 11-methyl-dodecanoyl-ACP:malonyl-[acyl-carrier-protein] C-acyltransferase (decarboxylating) (EC 2.3.1.0), encoded by AAT16_RS03405 and AAT16_RS03410.
- NADPH + H+ + 13-methyl-3-oxo-tetra-decanoyl-ACP ⇌ NADP + 13-methyl-3-hydroxy-tetra-decanoyl-ACP in the cytosol. 13-methyl-3-oxo-tetra-decanoyl-ACP:NADP+ oxidoreductase (EC 1.1.1.0), encoded by AAT16_RS04655 and AAT16_RS05685 and AAT16_RS10670 and AAT16_RS00370 and AAT16_RS02295 and AAT16_RS06855 and AAT16_RS01775.
- 13-methyl-3-hydroxy-tetra-decanoyl-ACP → H2O + 13-methyl-trans-tetra-dec-2-enoyl-ACP in the cytosol. 13-methyl-3-hydroxy-tetra-decanoyl-ACP hydro-lyase (EC 4.2.1.0), no gene assigned.
- NADH + H+ + 13-methyl-trans-tetra-dec-2-enoyl-ACP → NAD + 13-methyl-tetra-decanoyl-ACP in the cytosol. 13-methyl-trans-tetra-dec-2-enoyl-ACP:NAD+ oxidoreductase (A-specific) (EC 1.3.1.0), encoded by AAT16_RS03480.
- Malonyl-acyl-carrierprotein- + 13-methyl-tetra-decanoyl-ACP → CO2 + ACP + 15-methyl-3-oxo-hexa-decanoyl-ACP in the cytosol. 13-methyl-tetra-decanoyl-ACP:malonyl-[acyl-carrier-protein] C-acyltransferase (decarboxylating) (EC 2.3.1.0), encoded by AAT16_RS03405 and AAT16_RS03410.
- NADPH + H+ + 15-methyl-3-oxo-hexa-decanoyl-ACP ⇌ NADP + 15-methyl-3-hydroxy-hexa-decanoyl-ACP in the cytosol. 15-methyl-3-oxo-hexa-decanoyl-ACP:NADP+ oxidoreductase (EC 1.1.1.0), encoded by AAT16_RS04655 and AAT16_RS05685 and AAT16_RS10670 and AAT16_RS00370 and AAT16_RS02295 and AAT16_RS06855 and AAT16_RS01775.
- 15-methyl-3-hydroxy-hexa-decanoyl-ACP → H2O + 15-methyl-trans-hexa-dec-2-enoyl-ACP in the cytosol. 15-methyl-3-hydroxy-hexa-decanoyl-ACP hydro-lyase (EC 4.2.1.0), no gene assigned.
- NADH + H+ + 15-methyl-trans-hexa-dec-2-enoyl-ACP → NAD + 15-methyl-hexa-decanoyl-ACP in the cytosol. 15-methyl-trans-hexa-dec-2-enoyl-ACP:NAD+ oxidoreductase (A-specific) (EC 1.3.1.0), encoded by AAT16_RS03480.
- NADPH + H+ + 4-methyl-3-oxo-pentanoyl-ACP ⇌ NADP + 4-methyl-3-hydroxy-pentanoyl-ACP in the cytosol. 4-methyl-3-oxo-pentanoyl-ACP:NADP+ oxidoreductase (EC 1.1.1.0), encoded by AAT16_RS04655 and AAT16_RS05685 and AAT16_RS10670 and AAT16_RS00370 and AAT16_RS02295 and AAT16_RS06855 and AAT16_RS01775.
- NADPH + H+ + 4-methyl-3-oxo-hexanoyl-ACP ⇌ NADP + 4-methyl-3-hydroxy-hexanoyl-ACP in the cytosol. 4-methyl-3-oxo-hexanoyl-ACP:NADP+ oxidoreductase (EC 1.1.1.0), encoded by AAT16_RS04655 and AAT16_RS05685 and AAT16_RS10670 and AAT16_RS00370 and AAT16_RS02295 and AAT16_RS06855 and AAT16_RS01775.
- 4-methyl-3-hydroxy-hexanoyl-ACP → H2O + 4-methyl-trans-hex-2-enoyl-ACP in the cytosol. 4-methyl-3-hydroxy-hexanoyl-ACP hydro-lyase (EC 4.2.1.0), no gene assigned.
- NADH + H+ + 4-methyl-trans-hex-2-enoyl-ACP → NAD + 4-methyl-hexanoyl-ACP in the cytosol. 4-methyl-trans-hex-2-enoyl-ACP:NAD+ oxidoreductase (A-specific) (EC 1.3.1.0), encoded by AAT16_RS03480.
- Malonyl-acyl-carrierprotein- + 4-methyl-hexanoyl-ACP → CO2 + ACP + 6-methyl-3-oxo-octanoyl-ACP in the cytosol. 4-methyl-hexanoyl-ACP:malonyl-[acyl-carrier-protein] C-acyltransferase (decarboxylating) (EC 2.3.1.0), encoded by AAT16_RS03405 and AAT16_RS03410.
- NADPH + H+ + 6-methyl-3-oxo-octanoyl-ACP ⇌ NADP + 6-methyl-3-hydroxy-octanoyl-ACP in the cytosol. 6-methyl-3-oxo-octanoyl-ACP:NADP+ oxidoreductase (EC 1.1.1.0), encoded by AAT16_RS04655 and AAT16_RS05685 and AAT16_RS10670 and AAT16_RS00370 and AAT16_RS02295 and AAT16_RS06855 and AAT16_RS01775.
- 6-methyl-3-hydroxy-octanoyl-ACP → H2O + 6-methyl-trans-oct-2-enoyl-ACP in the cytosol. 6-methyl-3-hydroxy-octanoyl-ACP hydro-lyase (EC 4.2.1.0), no gene assigned.
- NADH + H+ + 6-methyl-trans-oct-2-enoyl-ACP → NAD + 6-methyl-octanoyl-ACP in the cytosol. 6-methyl-trans-oct-2-enoyl-ACP:NAD+ oxidoreductase (A-specific) (EC 1.3.1.0), encoded by AAT16_RS03480.
- Malonyl-acyl-carrierprotein- + 6-methyl-octanoyl-ACP → CO2 + ACP + 8-methyl-3-oxo-decanoyl-ACP in the cytosol. 6-methyl-octanoyl-ACP:malonyl-[acyl-carrier-protein] C-acyltransferase (decarboxylating) (EC 2.3.1.0), encoded by AAT16_RS03405 and AAT16_RS03410.
- NADPH + H+ + 8-methyl-3-oxo-decanoyl-ACP ⇌ NADP + 8-methyl-3-hydroxy-decanoyl-ACP in the cytosol. 8-methyl-3-oxo-decanoyl-ACP:NADP+ oxidoreductase (EC 1.1.1.0), encoded by AAT16_RS04655 and AAT16_RS05685 and AAT16_RS10670 and AAT16_RS00370 and AAT16_RS02295 and AAT16_RS06855 and AAT16_RS01775.
- 8-methyl-3-hydroxy-decanoyl-ACP → H2O + 8-methyl-trans-dec-2-enoyl-ACP in the cytosol. 8-methyl-3-hydroxy-decanoyl-ACP hydro-lyase (EC 4.2.1.0), no gene assigned.
- NADH + H+ + 8-methyl-trans-dec-2-enoyl-ACP → NAD + 8-methyl-decanoyl-ACP in the cytosol. 8-methyl-trans-dec-2-enoyl-ACP:NAD+ oxidoreductase (A-specific) (EC 1.3.1.0), encoded by AAT16_RS03480.
- Malonyl-acyl-carrierprotein- + 8-methyl-decanoyl-ACP → CO2 + ACP + 10-methyl-3-oxo-dodecanoyl-ACP in the cytosol. 8-methyl-decanoyl-ACP:malonyl-[acyl-carrier-protein] C-acyltransferase (decarboxylating) (EC 2.3.1.0), encoded by AAT16_RS03405 and AAT16_RS03410.
- NADPH + H+ + 10-methyl-3-oxo-dodecanoyl-ACP ⇌ NADP + 10-methyl-3-hydroxy-dodecanoyl-ACP in the cytosol. 10-methyl-3-oxo-dodecanoyl-ACP:NADP+ oxidoreductase (EC 1.1.1.0), encoded by AAT16_RS04655 and AAT16_RS05685 and AAT16_RS10670 and AAT16_RS00370 and AAT16_RS02295 and AAT16_RS06855 and AAT16_RS01775.
- 10-methyl-3-hydroxy-dodecanoyl-ACP → H2O + 10-methyl-trans-dodec-2-enoyl-ACP in the cytosol. 10-methyl-3-hydroxy-dodecanoyl-ACP hydro-lyase (EC 4.2.1.0), no gene assigned.
- NADH + H+ + 10-methyl-trans-dodec-2-enoyl-ACP → NAD + 10-methyl-dodecanoyl-ACP in the cytosol. 10-methyl-trans-dodec-2-enoyl-ACP:NAD+ oxidoreductase (A-specific) (EC 1.3.1.0), encoded by AAT16_RS03480.
- Malonyl-acyl-carrierprotein- + 10-methyl-dodecanoyl-ACP → CO2 + ACP + 12-methyl-3-oxo-tetra-decanoyl-ACP in the cytosol. 10-methyl-dodecanoyl-ACP:malonyl-[acyl-carrier-protein] C-acyltransferase (decarboxylating) (EC 2.3.1.0), encoded by AAT16_RS03405 and AAT16_RS03410.
- NADPH + H+ + 12-methyl-3-oxo-tetra-decanoyl-ACP ⇌ NADP + 12-methyl-3-hydroxy-tetra-decanoyl-ACP in the cytosol. 12-methyl-3-oxo-tetra-decanoyl-ACP:NADP+ oxidoreductase (EC 1.1.1.0), encoded by AAT16_RS04655 and AAT16_RS05685 and AAT16_RS10670 and AAT16_RS00370 and AAT16_RS02295 and AAT16_RS06855 and AAT16_RS01775.
- 12-methyl-3-hydroxy-tetra-decanoyl-ACP → H2O + 12-methyl-trans-tetra-dec-2-enoyl-ACP in the cytosol. 12-methyl-3-hydroxy-tetra-decanoyl-ACP hydro-lyase (EC 4.2.1.0), no gene assigned.
- NADH + H+ + 12-methyl-trans-tetra-dec-2-enoyl-ACP → NAD + 12-methyl-tetra-decanoyl-ACP in the cytosol. 12-methyl-trans-tetra-dec-2-enoyl-ACP:NAD+ oxidoreductase (A-specific) (EC 1.3.1.0), encoded by AAT16_RS03480.
- Malonyl-acyl-carrierprotein- + 12-methyl-tetra-decanoyl-ACP → CO2 + ACP + 14-methyl-3-oxo-hexa-decanoyl-ACP in the cytosol. 12-methyl-tetra-decanoyl-ACP:malonyl-[acyl-carrier-protein] C-acyltransferase (decarboxylating) (EC 2.3.1.0), encoded by AAT16_RS03405 and AAT16_RS03410.
- NADPH + H+ + 14-methyl-3-oxo-hexa-decanoyl-ACP ⇌ NADP + 14-methyl-3-hydroxy-hexa-decanoyl-ACP in the cytosol. 14-methyl-3-oxo-hexa-decanoyl-ACP:NADP+ oxidoreductase (EC 1.1.1.0), encoded by AAT16_RS04655 and AAT16_RS05685 and AAT16_RS10670 and AAT16_RS00370 and AAT16_RS02295 and AAT16_RS06855 and AAT16_RS01775.